A KEGG organism pathway
Organism: Acinetobacter baumannii D1279779 (Prokaryotes > Bacteria > other Gammaproteobacteria > Acinetobacter)
Derived from the reference map by orthology, which does not show that the pathway is active here.

Reactions
* UDP-glucose <=> UDP-glucuronate. UDP-glucose + H2O + 2 NAD+ <=> UDP-glucuronate + 2 NADH + 2 H+ (R00286, EC 1.1.1.22). Catalysed by UDPglucose 6-dehydrogenase: ugd (ABD1_00660).
* D-Glucose 1-phosphate => UDP-glucose. UTP + D-Glucose 1-phosphate <=> Diphosphate + UDP-glucose (R00289, EC 2.7.7.9). Catalysed by UTP--glucose-1-phosphate uridylyltransferase: galU (ABD1_00650).
* D-Xylonate <=> 2-Dehydro-3-deoxy-D-xylonate. D-Xylonate <=> 2-Dehydro-3-deoxy-D-xylonate + H2O (R02429, EC 4.2.1.82). Catalysed by xylonate dehydratase: ABD1_18210.
* 2,5-Dioxopentanoate => 2-Oxoglutarate. 2,5-Dioxopentanoate + NADP+ + H2O <=> 2-Oxoglutarate + NADPH + H+ (R00264, EC 1.2.1.26). Catalysed by 2,5-dioxopentanoate dehydrogenase: ABD1_13410, ABD1_18220, aldH (ABD1_18600).
* D-Ribulose 5-phosphate <=> D-Xylulose 5-phosphate (R01529, EC 5.1.3.1). Catalysed by ribulose-phosphate 3-epimerase: rpe (ABD1_01130), rpe (ABD1_06530).
* D-Ribulose 1-phosphate <=> Glycerone phosphate + Glycolaldehyde (R12696, EC 4.1.2.17). Catalysed by L-fuculose-phosphate aldolase: ABD1_02000.

This pathway is Pentose and glucuronate interconversions - Acinetobacter baumannii D1279779.
KEGG pathway abad00040
Class: Metabolism > Carbohydrate metabolism
